One subsystem of 536232.3 (emmamglass/PATHGENN), a genome-scale metabolic model of Clostridium botulinum A2 str. Kyoto: 8 reactions and 14 genes.
The model file names no subsystems; reactions are grouped by the subsystem or pathway that their identifiers have in BiGG, VMH, KEGG or MetaCyc, so a group may be only a fragment of its pathway.
The model names genes by KEGG entries, such as cby:CLM_1584. These are probably homologs, not this organism's own genes.

reaction | equation | compartment | EC | gene rule | PMID
rxn02527 | Butanal + NADH + H+ <=> n-Butanol + NAD | cytosol | 1.1.1.- | cby:CLM_1584 | -
ENZRXN-201-RXN | NADPH + H+ + Butanal <=> NADP + n-Butanol | cytosol | 1.1.1.- | cby:CLM_1584 | -
butanal dehydrogenase | NAD + CoA + Butanal <=> NADH + H+ + Butyryl-CoA | cytosol | 1.2.1.10, 1.2.1.57, 1.2.1.87 | tex:Teth514_0627 or cby:CLM_2316 or cby:CLM_0413 or dsa:Desal_0467 | -
Butanoyl-Coa:Phosphate Butanoyltransferase | Phosphate + Butyryl-CoA <=> Butanoylphosphate + CoA | cytosol | 2.3.1.19 | cby:CLM_3525 or ddf:DEFDS_1240 or cbo:CBO3427 or cni:Calni_0776 | -
Atp:Butanoate 1-Phosphotransferase | ATP + Butyrate <=> ADP + Butanoylphosphate | cytosol | 2.7.2.7 | cby:CLM_3894 or cby:CLM_3892 | -
Butanoyl-CoA:acetate CoA-transferase | Acetate + Butyryl-CoA <=> Butyrate + Acetyl-CoA | cytosol | 2.8.3.8 | cby:CLM_3219 or cby:CLM_3218 | -
(R,R)-Butane-2,3-diol:NAD+ oxidoreductase | BDOH + NAD <=> ACTN + NADH + H+ | cytosol | 1.1.1.4 | cby:CLM_2420 | -
(R)-Acetoin:NAD+ oxidoreductase | (-)-acetoin + NAD <=> DTYL + NADH + H+ | cytosol | 1.1.1.303 | cby:CLM_2420 | -

Subsystem: Butanoate metabolism